One subsystem of SRR9220793.asm1 (Gibbons-Lab/2021_microbiome_course_data), a genome-scale metabolic model of an organism or community that the file does not name: 44 reactions and 20 genes.
The model file names no subsystems; reactions are grouped by the subsystem or pathway that their identifiers have in BiGG, VMH, KEGG or MetaCyc, so a group may be only a fragment of its pathway.

- 2 methylbutyraldehyde + H2O + Nicotinamide adenine dinucleotide <-> 2 methyl butanoic acid + 2 H+ + Nicotinamide adenine dinucleotide - reduced in the cytosol. 2 methylbutanal dehydrogenase acid forming, no gene assigned.
- (S)-2-Acetolactate + Thiamine diphosphate <-> Hydroxy ethyl Thiamin diphosphate + Pyruvate in the cytosol. Acetolactate synthase (EC 2.2.1.6), encoded by k141_103_4.
- O-Acetyl-L-serine + Reduced thioredoxin + Thiosulfate -> Acetate + L-Cysteine + Sulfite + Oxidized thioredoxin + H+ in the cytosol. O3-Acetyl-L-serine acetate-lyase (adding hydrogen sulfide), encoded by k141_236_12.
- 2-Oxoglutarate + L-Cysteine -> L-Glutamate + Mercaptopyruvate in the cytosol. Aspartate transaminase, encoded by k141_106_103.
- Ala L glu L + H2O <-> L-Alanine + L-Glutamate in the cytosol. Aminopeptidase, encoded by k141_157_10.
- L-Alanine + H2O + Nicotinamide adenine dinucleotide -> H+ + Nicotinamide adenine dinucleotide - reduced + Ammonium + Pyruvate in the cytosol. L-alanine dehydrogenase (EC 1.4.1.1), encoded by k141_126_9.
- Ala-Gln + H2O <-> L-Alanine + L-Glutamine in the cytosol. Aminopeptidase, encoded by k141_157_10.
- Ala L asp L + H2O <-> L-Alanine + L-Aspartate in the cytosol. Aminopeptidase, encoded by k141_157_10.
- H2O + H+ + Met L ala L C8H16N2O3S <-> L-Alanine + L-Methionine in the cytosol. Aminopeptidase, encoded by k141_157_10.
- Ala-L-Thr-L + H2O <-> L-Alanine + L-Threonine in the cytosol. Aminopeptidase, encoded by k141_157_10.
- L-alanylglycine + H2O <-> L-Alanine + Glycine in the cytosol. Aminopeptidase, encoded by k141_157_10.
- Ala-Leu + H2O <-> L-Alanine + L-Leucine in the cytosol. Aminopeptidase, encoded by k141_157_10.
- Ala-His + H2O <-> L-Alanine + L-Histidine in the cytosol. Aminopeptidase, encoded by k141_157_10.
- Gly-Leu + H2O <-> Glycine + L-Leucine + H+ in the cytosol. Gly-Leu aminopeptidase, encoded by k141_157_10.
- Gly asn L + H2O <-> L-Asparagine + Glycine in the cytosol. Aminopeptidase, encoded by k141_157_10.
- Gly asp L + H2O <-> L-Aspartate + Glycine in the cytosol. Aminopeptidase, encoded by k141_157_10.
- Gly-Gln + H2O <-> L-Glutamine + Glycine in the cytosol. Aminopeptidase, encoded by k141_157_10.
- 2 ATP + L-Glutamine + H2O + Bicarbonate -> 2 ADP + Carbamoyl phosphate + L-Glutamate + 2 H+ + Phosphate in the cytosol. Carbamoyl-phosphate synthase (glutamine-hydrolysing), encoded by k141_265_78 and k141_265_79.
- Carbamoyl phosphate + Ornithine <-> L-Citrulline + H+ + Phosphate in the cytosol. Ornithine carbamoyltransferase, encoded by k141_67_15.
- Gly glu L + H2O <-> L-Glutamate + Glycine in the cytosol. Aminopeptidase, encoded by k141_157_10.
- Gly-Met + H2O <-> Glycine + L-Methionine in the cytosol. Aminopeptidase, encoded by k141_157_10.
- Gly-Cys + H2O <-> L-Cysteine + Glycine + H+ in the cytosol. Gly-Cys aminopeptidase, encoded by k141_157_10.
- Gly-Phe + H2O <-> Glycine + L-Phenylalanine + H+ in the cytosol. Gly-Phe aminopeptidase, encoded by k141_157_10.
- Gly-Tyr + H2O <-> Glycine + L-Tyrosine + H+ in the cytosol. Gly-Try aminopeptidase, encoded by k141_157_10.
- O-Phospho-L-serine + L-Threonine -> L-Serine + L-Threonine O-3-phosphate in the cytosol. Threonine phosphotransferase, encoded by k141_185_56.
- Gly pro L C7H12N2O3 + H2O -> Glycine + H+ + L-Proline in the cytosol. Aminopeptidase, encoded by k141_157_10.
- Nicotinamide adenine dinucleotide phosphate + L-Proline -> 1-Pyrroline-5-carboxylate + 2 H+ + Nicotinamide adenine dinucleotide phosphate - reduced in the cytosol. Proline oxidase (L-proline, NADP) (EC 1.5.1.2), encoded by k141_206_121.
- H2O + Proline-histidine-glutamine tripeptide -> L-Glutamate + L-Histidine + L-Proline in the cytosol. Aminopeptidase, encoded by k141_157_10.
- H2O + Lysine-glutamine-glycine tripeptide -> L-Glutamate + Glycine + L-Lysine in the cytosol. Aminopeptidase, encoded by k141_157_10.
- Glycine-glycine-glutamine tripeptide + H2O -> L-Glutamine + 2 Glycine in the cytosol. Aminopeptidase, encoded by k141_157_10.
- H2O + Serine-glutamine-glycine tripeptide -> L-Glutamate + Glycine + L-Serine in the cytosol. Aminopeptidase, encoded by k141_157_10.
- 4-Phospho-L-aspartate + Nicotinamide adenine dinucleotide phosphate - reduced + H+ <-> L-Aspartate 4-semialdehyde + Nicotinamide adenine dinucleotide phosphate + Phosphate in the cytosol. Aspartate-semialdehyde dehydrogenase, encoded by k141_106_134.
- O-Acetyl-L-serine + L-Homocysteine -> Acetate + L-Cystathionine + H+ in the cytosol. Cystathionine gamma-lyase, encoded by k141_7_43.
- 2-Dehydro-3-deoxy-D-arabino-heptonate 7-phosphate -> 3-Dehydroquinate + Phosphate in the cytosol. 3-dehydroquinate synthase, encoded by k141_185_46.
- Acetyl-CoA + 2-Oxoglutarate + H2O + 2 H+ -> Coenzyme A + 2 Hydroxybutane 1 2 4 tricarboxylate C7H7O7 in the cytosol. Homocitrate synthase, encoded by k141_265_36.
- L-Histidinol + Nicotinamide adenine dinucleotide -> H+ + L-Histidinal + Nicotinamide adenine dinucleotide - reduced in the cytosol. L-Histidinol NAD oxidoreductase, encoded by k141_178_71.
- H2O + L-Histidinal + Nicotinamide adenine dinucleotide -> 2 H+ + L-Histidine + Nicotinamide adenine dinucleotide - reduced in the cytosol. L-Histidinal NAD oxidoreductase, encoded by k141_178_71.
- S-Adenosyl-L-homocysteine + H+ + 5 Methyltetrahydropteroyltri L glutamate C25H36N8O12 <-> S-Adenosyl-L-methionine + Tetrahydropteroyltri L glutamate C24H34N8O12 in the cytosol. 5-methyltetrahydropteroyltriglutamate methyltransferase, encoded by k141_103_61.
- H2O + 1-(5-Phosphoribosyl)-ATP -> Diphosphate + 1-(5-Phosphoribosyl)-AMP + H+ in the cytosol. Phosphoribosyl-ATP pyrophosphatase, encoded by k141_178_65.
- Phosphoenolpyruvate + Shikimate 5-phosphate <-> 5-O-(1-Carboxyvinyl)-3-phosphoshikimate + Phosphate in the cytosol. 3-phosphoshikimate 1-carboxyvinyltransferase, encoded by k141_49_1.
- 2-Methylbutanoyl-CoA + Phosphate -> 2 methylbutanoyl p + Coenzyme A in the cytosol. 2 oxobutanoyl coa phosphotransacetylation, encoded by k141_106_110.
- 2 methylbutanoyl p + ADP -> 2 methyl butanoic acid + ATP in the cytosol. 2 methylbutanoyl p acyl kinase, encoded by k141_106_109.
- L-Glutamate 5-semialdehyde + H2O + Nicotinamide adenine dinucleotide -> L-Glutamate + 2 H+ + Nicotinamide adenine dinucleotide - reduced in the cytosol. PUTA3 (EC 1.2.1.88, 1.5.1.12), encoded by k141_206_121.
- L-Homoserine + O-Phospho-L-serine -> O-Phospho-L-homoserine + L-Serine in the cytosol. Phosphoserine:homoserine phosphotransferase, encoded by k141_185_56.

Subsystem: Amino Acid Metabolism